Lactobacillus_coryniformis_subsp_coryniformis_CECT_5711 (opencobra/cobratoolbox), a genome-scale metabolic model of Loigolactobacillus coryniformis: subsystems with one or two reactions

1. 4-oxalocrotonate tautomerase
   2-Hydroxymuconate <-> 4-Oxalocrotonate  (cytosol)
   Genes: g.25201.CDS.740
Subsystem: Benzoate degradation

1. Aminobutyraldehyde dehydrogenase, EC 1.2.1.-, 1.2.1.19, 1.2.1.3
   H2O + NAD+ + 4-Aminobutanal -> 2 H+ + NADH + 4-Aminobutanoate  (cytosol)
   Genes: g.25201.CDS.2193
Subsystem: beta-Alanine metabolism

1. acetolactate decarboxylase, EC 4.1.1.5
   H+ + (S)-2-Acetolactate -> CO2 + (R)-Acetoin  (cytosol)
   Genes: g.25201.CDS.1046
2. succinate-semialdehyde dehydrogenase (NAD), reversible
   H2O + NAD+ + Succinic semialdehyde <-> 2 H+ + NADH + Succinate  (cytosol)
   Genes: g.25201.CDS.977 or g.25201.CDS.2531
Subsystem: Butanoate metabolism

1. biotin-carboxyl-carrier-protein:carbon-dioxide ligase (ADP-forming)
   ATP + Holocarboxylase (biotin covalent bound to Lys residue of apoC) + Bicarbonate -> H+ + phosphate + Carboxybiotin-carboxyl-carrier protein + ADP  (cytosol)
   Genes: unknown gene and (g.25201.CDS.403 or g.25201.CDS.2799 or g.25201.CDS.2714) and g.25201.CDS.1243 and (g.25201.CDS.2530 or g.25201.CDS.148 or g.25201.CDS.2080)
2. biotinidase (biotin), EC 3.5.1.12
   H2O + Biocytin -> L-lysinium(1+) + Biotin  (cytosol)
   Genes: g.25201.CDS.2303 or g.25201.CDS.89 or g.25201.CDS.46 or g.25201.CDS.522
Subsystem: Biotin metabolism

1. galactarate dehydratase, EC 4.2.1.42
   D-Galactarate -> H2O + 5-Dehydro-4-deoxy-D-glucarate  (cytosol)
   Genes: g.25201.CDS.2709
Subsystem: Ascorbate and aldarate metabolism

1. glutamyl-tRNA reductase, EC 1.2.1.70
   H+ + NADPH + L-Glutamyl-tRNA(Glu) -> NADP+ + L-Glutamate 1-semialdehyde + tRNA (Glu)  (cytosol)
   Genes: g.25201.CDS.3
2. Glutamyl-tRNA synthetase, EC 6.1.1, 6.1.1.17, 6.1.1.24
   ATP + L-glutamate(1-) + tRNA (Glu) -> AMP + Diphosphate + L-Glutamyl-tRNA(Glu)  (cytosol)
   Genes: g.25201.CDS.1033
Subsystem: tRNA Charging

1. GTP cyclohydrolase I, EC 3.5.4.16
   H2O + GTP -> H+ + Formate + 7,8-dihydroneopterin 3'-triphosphate(4-)  (cytosol)
   Genes: g.25201.CDS.1774 or (g.25201.CDS.2431 or g.25201.CDS.337)
Subsystem: Tetrahydrobiopterin metabolism

1. carboxylic acid dissociation
   H2O + CO2 <-> H+ + Bicarbonate  (cytosol)
2. inorganic triphosphatase, EC 3.6.1.25
   H2O + triphosphate(5-) -> H+ + phosphate + Diphosphate  (cytosol)
Subsystem: Miscellaneous

1. inorganic diphosphatase, EC 3.6.1.1
   H2O + Diphosphate -> H+ + 2 phosphate  (cytosol)
   Genes: g.25201.CDS.1235
Subsystem: Oxidative phosphorylation

1. retinol dehydrogenase (all-trans), EC 1.1.1.1, 1.1.1.105
   NAD+ + All-trans-Retinol <-> H+ + NADH + All-trans-Retinal  (cytosol)
   Genes: g.25201.CDS.1185 or g.25201.CDS.67 or g.25201.CDS.1895 or g.25201.CDS.1462 or g.25201.CDS.2043 or g.25201.CDS.2814
Subsystem: Vitamin A metabolism

1. Sedoheptulose 1,7-bisphosphate 1-phosphohydrolase
   H2O + Sedoheptulose 1,7-bisphosphate -> phosphate + Sedoheptulose 7-phosphate  (cytosol)
   Genes: g.25201.CDS.1228
Subsystem: Carbon fixation in photosynthetic organisms

1. selanocystathionine beta-synthase, EC 4.2.1.22
   L-serine + Selenohomocysteine -> H2O + Selenocystathionine  (cytosol)
   Genes: g.25201.CDS.765
2. Selenophosphate synthase, EC 2.7.9.3
   H2O + ATP + Selenide -> phosphate + AMP + Selenophosphate  (cytosol)
   Genes: g.25201.CDS.1865
Subsystem: Selenoamino acid metabolism

1. hydrogen peroxide reductase (thioredoxin), EC 1.11.1.15, 1.11.1.16
   Reduced thioredoxin + Hydrogen peroxide -> 2 H2O + Oxidized thioredoxin  (cytosol)
   Genes: g.25201.CDS.1602 or g.25201.CDS.722
Subsystem: ROS detoxification

1. Peptide-methionine thioredoxin-disulfide S-oxidoreductase
   H2O + Oxidized thioredoxin + Peptide-L-methionine <-> Reduced thioredoxin + Peptide-L-methionine (R)-S-oxide  (cytosol)
   Genes: g.25201.CDS.1952
Subsystem: Others

1. ATP:pantothenate 4-phosphotransferase Pantothenate and CoA biosynthesis EC:2.7.1.33
   ATP + N-[(R)-pantothenoyl]-L-cysteinate <-> H+ + ADP + N-((R)-4-Phosphopantothenoyl)-L-cysteine  (cytosol)
   Genes: g.25201.CDS.1827
Subsystem: CoA catabolism

1. alcohol dehydrogenase Bile acid biosynthesis EC:1.1.1.1
   NAD+ + 5beta-cholestane-3alpha,7alpha,26-triol <-> H+ + NADH + 3alpha,7alpha-dihydroxy-5beta-cholestan-26-al  (cytosol)
   Genes: g.25201.CDS.1185 or g.25201.CDS.1895 or g.25201.CDS.67 or g.25201.CDS.2814 or g.25201.CDS.2043 or g.25201.CDS.1462
Subsystem: Bile acid synthesis